Calvin-Benson-Bassham cycle in an organism or community that the file does not name
Subsystem of BP (cumbof/muODE), a genome-scale metabolic model of an organism or community that the file does not name. It holds 21 reactions and 6 genes.

- D-fructose-1,6-bisphosphate <=> Glycerone-phosphate + Glyceraldehyde3-phosphate in the cytosol. D-fructose-1,6-bisphosphate D-glyceraldehyde-3-phosphate-lyase (glycerone-phosphate-forming) (EC 4.1.2.13), encoded by ABXX02000004_1_78. KEGG R01068; MetaNetX MNXR99459.
- Glyceraldehyde3-phosphate <=> Glycerone-phosphate in the cytosol. D-glyceraldehyde-3-phosphate aldose-ketose-isomerase (EC 5.3.1.1), encoded by ABXX02000003_1_256. KEGG R01015; MetaNetX MNXR104918.
- Sedoheptulose 1,7-bisphosphate <=> D-Erythrose4-phosphate + Glycerone-phosphate in the cytosol. Sedoheptulose 1,7-bisphosphate D-glyceraldehyde-3-phosphate-lyase (EC 4.1.2.13), encoded by ABXX02000004_1_78. KEGG R01829; MetaNetX MNXR99461.
- D-fructose-1-phosphate <=> Glycerone-phosphate + D-Glyceraldehyde in the cytosol. D-Fructose 1-phosphate D-glyceraldehyde-3-phosphate-lyase (EC 4.1.2.13), encoded by ABXX02000004_1_78. KEGG R02568; MetaNetX MNXR99460.
- 1,6-di-O-phosphonato-beta-D-fructofuranose <=> Glycerone-phosphate + Glyceraldehyde3-phosphate in the cytosol. beta-D-fructose-1,6-bisphosphate D-glyceraldehyde-3-phosphate-lyase (glycerone-phosphate-forming) (EC 4.1.2.13), encoded by ABXX02000004_1_78.
- Phosphate + NAD + Glyceraldehyde3-phosphate <=> H+ + NADH + 1,3-Bisphospho-D-glycerate in the cytosol. D-Glyceraldehyde-3-phosphate:NAD+ oxidoreductase(phosphorylating) (EC 1.2.1.12), encoded by ABXX02000002_1_85. KEGG R01061; MetaNetX MNXR100040.
- H+ + NADPH + 1,3-Bisphospho-D-glycerate => Phosphate + NADP + Glyceraldehyde3-phosphate in the cytosol. D-Glyceraldehyde-3-phosphate:NADP+ oxidoreductase(phosphorylating) (EC 1.2.1.13), encoded by ABXX02000002_1_85. KEGG R01063; MetaNetX MNXR100041.
- D-fructose-6-phosphate + Glyceraldehyde3-phosphate <=> D-Erythrose4-phosphate + D-Xylulose5-phosphate in the cytosol. D-Fructose 6-phosphate:D-glyceraldehyde-3-phosphate glycolaldehyde transferase (EC 2.2.1.1), encoded by ABXX02000003_1_264. KEGG R01067; MetaNetX MNXR106812.
- D-Ribulose5-phosphate <=> D-Xylulose5-phosphate in the cytosol. D-Ribulose-5-phosphate 3-epimerase (EC 5.1.3.1), no gene assigned. KEGG R01529; MetaNetX MNXR104083.
- Glyceraldehyde3-phosphate + Sedoheptulose7-phosphate <=> ribose-5-phosphate + D-Xylulose5-phosphate in the cytosol. Sedoheptulose-7-phosphate:D-glyceraldehyde-3-phosphate glycolaldehyde transferase (EC 2.2.1.1), encoded by ABXX02000003_1_264. MetaNetX MNXR107105.
- ribose-5-phosphate <=> D-Ribulose5-phosphate in the cytosol. D-ribose-5-phosphate aldose-ketose-isomerase (EC 5.3.1.6), encoded by ABXX02000001_1_247. MetaNetX MNXR106809.
- alpha-D-Ribose 5-phosphate <=> D-Ribulose5-phosphate in the cytosol. D-ribose-5-phosphate aldose-ketose-isomerase (EC 5.3.1.6), encoded by ABXX02000001_1_247.
- ribose-5-phosphate + Aminofructose 6-phosphate <=> Sedoheptulose7-phosphate + Iminoerythrose 4-phosphate in the cytosol. sedoheptulose-7-phosphate:D-glyceraldehyde-3-phosphate glycolaldehydetransferase (EC 2.2.1.1), encoded by ABXX02000003_1_264. MetaNetX MNXR110376.
- TPP + Sedoheptulose7-phosphate <=> ribose-5-phosphate + 2-(1,2-Dihydroxyethyl)-TPP in the cytosol. D-Sedoheptulose-7-phosphate:thiamin diphosphate glycolaldehydetransferase (EC 2.2.1.1), encoded by ABXX02000003_1_264. MetaNetX MNXR110600.
- TPP + D-Xylulose5-phosphate <=> Glyceraldehyde3-phosphate + 2-(1,2-Dihydroxyethyl)-TPP in the cytosol. D-xylulose-5-phosphate:thiamin diphosphate glycolaldehydetransferase (EC 2.2.1.1), encoded by ABXX02000003_1_264. KEGG R06861; MetaNetX MNXR110598.
- Glyceraldehyde3-phosphate + Sedoheptulose7-phosphate <=> D-Xylulose5-phosphate + alpha-D-Ribose 5-phosphate in the cytosol. Sedoheptulose-7-phosphate:D-glyceraldehyde-3-phosphate glycolaldehyde transferase (EC 2.2.1.1), encoded by ABXX02000003_1_264.
- Glyceraldehyde3-phosphate + 6-O-phosphonato-beta-D-fructofuranose <=> D-Erythrose4-phosphate + D-Xylulose5-phosphate in the cytosol. beta-D-Fructose 6-phosphate:D-glyceraldehyde-3-phosphate glycolaldehyde transferase (EC 2.2.1.1), encoded by ABXX02000003_1_264.
- Aminofructose 6-phosphate + alpha-D-Ribose 5-phosphate <=> Sedoheptulose7-phosphate + Iminoerythrose 4-phosphate in the cytosol. sedoheptulose-7-phosphate:D-glyceraldehyde-3-phosphate glycolaldehydetransferase (EC 2.2.1.1), encoded by ABXX02000003_1_264.
- TPP + Sedoheptulose7-phosphate <=> 2-(1,2-Dihydroxyethyl)-TPP + alpha-D-Ribose 5-phosphate in the cytosol. D-Sedoheptulose-7-phosphate:thiamin diphosphate glycolaldehydetransferase (EC 2.2.1.1), encoded by ABXX02000003_1_264.
- ATP + 3-Phosphoglycerate <=> ADP + 1,3-Bisphospho-D-glycerate in the cytosol. ATP:3-phospho-D-glycerate 1-phosphotransferase (EC 2.7.2.3), encoded by ABXX02000003_1_255. KEGG R01512; MetaNetX MNXR102538.
- L-ribulose-5-phosphate <=> L-Xylulose 5-phosphate in the cytosol. Ribulose Phosphate 3 Epimerase (EC 5.1.3.1), no gene assigned.